Biosynthesis of secondary metabolites - Thiorhodovibrio winogradskyi (part 2 of 3)
KEGG pathway twg01110
Organism: Thiorhodovibrio winogradskyi (Prokaryotes > Bacteria > other Gammaproteobacteria > Thiorhodovibrio)
Genes are placed on KEGG's reference pathway by orthology. The organism may not use every step.

Ubiquinone biosynthesis, prokaryotes, chorismate (+ polyprenyl-PP) => ubiquinol (module M00117, partly present):
(6) 2-Polyprenyl-6-methoxyphenol <=> 2-Methoxy-6-all-trans-polyprenyl-1,4-benzoquinol. 2-Polyprenyl-6-methoxyphenol + Oxygen <=> 2-Methoxy-6-all-trans-polyprenyl-1,4-benzoquinol + H2O (R12658, EC 1.14.13.-). Catalysed by 2-octaprenyl-6-methoxyphenol hydroxylase: ubiH (Thiowin_00341).
(7) 2-Methoxy-6-all-trans-polyprenyl-1,4-benzoquinol <=> 5-Methoxy-2-methyl-3-(all-trans-polyprenyl)benzene-1,4-diol. S-Adenosyl-L-methionine + 2-Methoxy-6-all-trans-polyprenyl-1,4-benzoquinol <=> S-Adenosyl-L-homocysteine + 5-Methoxy-2-methyl-3-(all-trans-polyprenyl)benzene-1,4-diol (R09737, EC 2.1.1.201). Catalysed by demethylmenaquinone methyltransferase / 2-methoxy-6-polyprenyl-1,4-benzoquinol methylase: ubiE_1.
(8) 5-Methoxy-2-methyl-3-(all-trans-polyprenyl)benzene-1,4-diol <=> 3-Demethylubiquinol. 5-Methoxy-2-methyl-3-(all-trans-polyprenyl)benzene-1,4-diol + Reduced acceptor + Oxygen <=> 3-Demethylubiquinol + Acceptor + H2O (R12067, EC 1.14.99.60). Catalysed by 3-demethoxyubiquinol 3-hydroxylase: coq7 (Thiowin_02921).
(9) 3-Demethylubiquinol <=> Ubiquinol. S-Adenosyl-L-methionine + 3-Demethylubiquinol <=> S-Adenosyl-L-homocysteine + Ubiquinol (R12657, EC 2.1.1.64). Catalysed by 2-polyprenyl-6-hydroxyphenyl methylase / 3-demethylubiquinone-9 3-methyltransferase: ubiG_1, ubiG_2, ubiG_3.

Lysine biosynthesis, DAP aminotransferase pathway, aspartate => lysine (module M00527, partly present):
(1) L-Aspartate <=> 4-Phospho-L-aspartate. ATP + L-Aspartate <=> ADP + 4-Phospho-L-aspartate (R00480, EC 2.7.2.4). Catalysed by aspartate kinase: lysC (Thiowin_00916).
(2) 4-Phospho-L-aspartate <=> L-Aspartate 4-semialdehyde. L-Aspartate 4-semialdehyde + Orthophosphate + NADP+ <=> 4-Phospho-L-aspartate + NADPH + H+ (R02291, EC 1.2.1.11). Catalysed by aspartate-semialdehyde dehydrogenase: asd (Thiowin_01909).
(3) L-Aspartate 4-semialdehyde <=> (2S,4S)-4-Hydroxy-2,3,4,5-tetrahydrodipicolinate. L-Aspartate 4-semialdehyde + Pyruvate <=> (2S,4S)-4-Hydroxy-2,3,4,5-tetrahydrodipicolinate + H2O (R10147, EC 4.3.3.7). Catalysed by 4-hydroxy-tetrahydrodipicolinate synthase: dapA (Thiowin_02144).
(4) (2S,4S)-4-Hydroxy-2,3,4,5-tetrahydrodipicolinate <=> 2,3,4,5-Tetrahydrodipicolinate. 2,3,4,5-Tetrahydrodipicolinate + NAD+ + H2O <=> (2S,4S)-4-Hydroxy-2,3,4,5-tetrahydrodipicolinate + NADH + H+ (R04198, EC 1.17.1.8). Catalysed by 4-hydroxy-tetrahydrodipicolinate reductase: dapB (Thiowin_01226). Alternatively: 2,3,4,5-Tetrahydrodipicolinate + NADP+ + H2O <=> (2S,4S)-4-Hydroxy-2,3,4,5-tetrahydrodipicolinate + NADPH + H+ (R04199, EC 1.17.1.8). Catalysed by 4-hydroxy-tetrahydrodipicolinate reductase: dapB.
(5) 2,3,4,5-Tetrahydrodipicolinate <=> LL-2,6-Diaminoheptanedioate. Reaction R07613. No gene is listed for this step.
(6) LL-2,6-Diaminoheptanedioate <=> meso-2,6-Diaminoheptanedioate (R02735, EC 5.1.1.7). Catalysed by diaminopimelate epimerase: dapF (Thiowin_02897).
(7) meso-2,6-Diaminoheptanedioate <=> L-Lysine. meso-2,6-Diaminoheptanedioate <=> L-Lysine + CO2 (R00451, EC 4.1.1.20). Catalysed by diaminopimelate decarboxylase: lysA (Thiowin_02895).

Ubiquinone biosynthesis, O2-independent, prokaryotes, chorismate (+ polyprenyl-PP) => ubiquinol (module M00989, partly present):
(1) Chorismate <=> 4-Hydroxybenzoate. Reaction R01302. No gene is listed for this step.
(2) 4-Hydroxybenzoate + all-trans-Polyprenyl diphosphate <=> 4-Hydroxy-3-polyprenylbenzoate. Reaction R05000 (ubiA), as in step 2 of module M00117.
(3) 4-Hydroxy-3-polyprenylbenzoate <=> 2-Polyprenylphenol. Reaction R04985 (ubiD, Thiowin_00781), as in step 3 of module M00117.
(4) 2-Polyprenylphenol <=> 2-Polyprenyl-6-hydroxyphenol. 2-Polyprenylphenol + Prephenate + Acceptor <=> 2-Polyprenyl-6-hydroxyphenol + Phenylpyruvate + CO2 + Reduced acceptor (R13439, EC 1.97.1.15). Catalysed by 2-(all-trans-polyprenyl)phenol 6-hydroxylase (prephenate) UbiU: yhbU_1 (Thiowin_00941); 2-(all-trans-polyprenyl)phenol 6-hydroxylase (prephenate) UbiV: Thiowin_00942.
(5) 2-Polyprenyl-6-hydroxyphenol <=> 2-Polyprenyl-6-methoxyphenol. Reaction R08769 (ubiG_1, ubiG_2, ubiG_3), as in step 5 of module M00117.
(6) 2-Polyprenyl-6-methoxyphenol <=> 2-Methoxy-6-all-trans-polyprenyl-1,4-benzoquinol. 2-Polyprenyl-6-methoxyphenol + Prephenate + Acceptor <=> 2-Methoxy-6-all-trans-polyprenyl-1,4-benzoquinol + Phenylpyruvate + CO2 + Reduced acceptor (R13440, EC 1.97.1.15). Catalysed by 2-(all-trans-polyprenyl)phenol 6-hydroxylase (prephenate) UbiU: yhbU_1; 2-(all-trans-polyprenyl)phenol 6-hydroxylase (prephenate) UbiV: Thiowin_00942.
(7) 2-Methoxy-6-all-trans-polyprenyl-1,4-benzoquinol <=> 5-Methoxy-2-methyl-3-(all-trans-polyprenyl)benzene-1,4-diol. Reaction R09737 (ubiE_1), as in step 7 of module M00117.
(8) 5-Methoxy-2-methyl-3-(all-trans-polyprenyl)benzene-1,4-diol <=> 3-Demethylubiquinol. 5-Methoxy-2-methyl-3-(all-trans-polyprenyl)benzene-1,4-diol + Prephenate + Acceptor <=> 3-Demethylubiquinol + Phenylpyruvate + CO2 + Reduced acceptor (R13441, EC 1.97.1.15). Catalysed by 2-(all-trans-polyprenyl)phenol 6-hydroxylase (prephenate) UbiU: yhbU_1; 2-(all-trans-polyprenyl)phenol 6-hydroxylase (prephenate) UbiV: Thiowin_00942.
(9) 3-Demethylubiquinol <=> Ubiquinol. Reaction R12657 (ubiG_1, ubiG_2, ubiG_3), as in step 9 of module M00117.

Threonine biosynthesis, aspartate => homoserine => threonine (module M00018, partly present):
(1) L-Aspartate <=> 4-Phospho-L-aspartate. Reaction R00480 (lysC), as in step 1 of module M00527.
(2) 4-Phospho-L-aspartate <=> L-Aspartate 4-semialdehyde. Reaction R02291 (asd), as in step 2 of module M00527.
(3) L-Aspartate 4-semialdehyde <=> L-Homoserine. L-Homoserine + NAD+ <=> L-Aspartate 4-semialdehyde + NADH + H+ (R01773, EC 1.1.1.3). Catalysed by homoserine dehydrogenase: hom (Thiowin_03728). Alternatively: L-Homoserine + NADP+ <=> L-Aspartate 4-semialdehyde + NADPH + H+ (R01775, EC 1.1.1.3). Catalysed by homoserine dehydrogenase: hom.
(4) L-Homoserine <=> O-Phospho-L-homoserine. Reaction R01771. No gene is listed for this step.
(5) O-Phospho-L-homoserine <=> L-Threonine. O-Phospho-L-homoserine + H2O <=> L-Threonine + Orthophosphate (R01466, EC 4.2.3.1). Catalysed by threonine synthase: thrC (Thiowin_00884).

Ornithine-ammonia cycle (module M00978, partly present):
(1) Ammonia <=> L-Glutamine. ATP + L-Glutamate + Ammonia <=> ADP + Orthophosphate + L-Glutamine (R00253, EC 6.3.1.2). Catalysed by glutamine synthetase: glnA (Thiowin_04786).
(2) L-Glutamine <=> Carbamoyl phosphate. 2 ATP + L-Glutamine + HCO3- + H2O <=> 2 ADP + Orthophosphate + L-Glutamate + Carbamoyl phosphate (R00575, EC 6.3.5.5). Catalysed by carbamoyl-phosphate synthase large subunit: carB (Thiowin_02342); carbamoyl-phosphate synthase small subunit: carA (Thiowin_02341).
(3) Carbamoyl phosphate <=> L-Citrulline. Carbamoyl phosphate + L-Ornithine <=> Orthophosphate + L-Citrulline (R01398, EC 2.1.3.3). Catalysed by ornithine carbamoyltransferase: argF (Thiowin_00805).
(4) L-Citrulline <=> N-(L-Arginino)succinate. ATP + L-Citrulline + L-Aspartate <=> AMP + Diphosphate + N-(L-Arginino)succinate (R01954, EC 6.3.4.5). Catalysed by argininosuccinate synthase: argG (Thiowin_00900).
(5) N-(L-Arginino)succinate <=> L-Arginine. N-(L-Arginino)succinate <=> Fumarate + L-Arginine (R01086, EC 4.3.2.1). Catalysed by argininosuccinate lyase: argH1 (Thiowin_02831).
(6) L-Arginine <=> CO2 + Ammonia. Reaction R13308. No gene is listed for this step.

Pantothenate biosynthesis, valine/L-aspartate => pantothenate (module M00119, partly present):
(1) L-Valine <=> 3-Methyl-2-oxobutanoic acid. Reaction R01214 (ilvE), as in step 5 of module M00019.
(2) 3-Methyl-2-oxobutanoic acid <=> 2-Dehydropantoate. 5,10-Methylenetetrahydrofolate + 3-Methyl-2-oxobutanoic acid + H2O <=> Tetrahydrofolate + 2-Dehydropantoate (R01226, EC 2.1.2.11). Catalysed by 3-methyl-2-oxobutanoate hydroxymethyltransferase: panB (Thiowin_04939).
(3) 2-Dehydropantoate <=> (R)-Pantoate. Reaction R02472. No gene is listed for this step.
(4) New starting compound: L-Aspartate <=> beta-Alanine. L-Aspartate <=> beta-Alanine + CO2 (R00489, EC 4.1.1.11, 4.1.1.15). Catalysed by aspartate 1-decarboxylase: panD (Thiowin_00325); glutamate decarboxylase: gadA (Thiowin_04942).
(5) (R)-Pantoate + beta-Alanine <=> Pantothenate. ATP + (R)-Pantoate + beta-Alanine <=> AMP + Diphosphate + Pantothenate (R02473, EC 6.3.2.1). Catalysed by pantoate--beta-alanine ligase: panC (Thiowin_04938).

Further reactions:
* trans-Anhydromevalonate 5-phosphate <=> Isopentenyl phosphate. trans-Anhydromevalonate 5-phosphate <=> Isopentenyl phosphate + CO2 (R12895, EC 4.1.1.126). Catalysed by flavin prenyltransferase: Thiowin_00781.
* D-Ribulose 1,5-bisphosphate <=> 2-Phosphoglycolate + 3-Phospho-D-glycerate. D-Ribulose 1,5-bisphosphate + Oxygen <=> 3-Phospho-D-glycerate + 2-Phosphoglycolate (R03140, EC 4.1.1.39). Catalysed by ribulose-bisphosphate carboxylase large chain: rlp2 (Thiowin_00012), cbbL2 (Thiowin_01759), cbbM (Thiowin_04628); ribulose-bisphosphate carboxylase small chain: cbbS (Thiowin_01760).
* 2-Phosphoglycolate <=> Glycolate. 2-Phosphoglycolate + H2O <=> Glycolate + Orthophosphate (R01334, EC 3.1.3.18). Catalysed by phosphoglycolate phosphatase: Thiowin_00269, gph_1 (Thiowin_00688), ppaX (Thiowin_01845), gph_2 (Thiowin_03831).
* Glycolate + Oxygen <=> Glyoxylate + Hydrogen peroxide (R00475, EC 1.1.3.15). Catalysed by glycolate dehydrogenase iron-sulfur subunit: glpC (Thiowin_02920).
* Glycine <=> L-Serine. 5,10-Methylenetetrahydrofolate + Glycine + H2O <=> Tetrahydrofolate + L-Serine (R00945, EC 2.1.2.1). Catalysed by glycine hydroxymethyltransferase: glyA2 (Thiowin_02205).
* Hydroxypyruvate <=> D-Glycerate. D-Glycerate + NAD+ <=> Hydroxypyruvate + NADH + H+ (R01388, EC 1.1.1.29). Catalysed by glycerate dehydrogenase: hprA_3 (Thiowin_04610).
* Glycine <=> Ammonia. Glycine + Tetrahydrofolate + NAD+ <=> 5,10-Methylenetetrahydrofolate + Ammonia + CO2 + NADH + H+ (R01221, EC 1.4.1.27). Catalysed by glycine cleavage system P protein (glycine dehydrogenase) subunit 1: gcvPA (Thiowin_03800); glycine cleavage system P protein (glycine dehydrogenase) subunit 2: gcvPB (Thiowin_03801); dihydrolipoyl dehydrogenase: lpdA (Thiowin_02982), merA (Thiowin_03809); glycine cleavage system T protein (aminomethyltransferase): gcvT (Thiowin_03798); glycine cleavage system H protein: gcvH (Thiowin_03799).
* D-Fructose 6-phosphate <=> D-Mannose 6-phosphate. D-Mannose 6-phosphate <=> D-Fructose 6-phosphate (R00772, EC 5.3.1.8). Catalysed by mannose-1-phosphate guanylyltransferase / mannose-6-phosphate isomerase: algA (Thiowin_02993).
* D-Mannose 6-phosphate <=> D-Mannose 1-phosphate (R01818, EC 5.4.2.8). Catalysed by phosphomannomutase: glmM_2 (Thiowin_03914); phosphomannomutase / phosphoglucomutase: algC (Thiowin_01166).
* D-Mannose 1-phosphate <=> GDP-mannose. GTP + D-Mannose 1-phosphate <=> Diphosphate + GDP-mannose (R00885, EC 2.7.7.13). Catalysed by mannose-1-phosphate guanylyltransferase / mannose-6-phosphate isomerase: algA.
* Anthraniloyl-CoA <=> 2-Methylquinolin-4-ol. Anthraniloyl-CoA + 2 Malonyl-CoA <=> 2-Methylquinolin-4-ol + 3 CO2 + 3 CoA (R12049, EC 2.3.1.-). Catalysed by acyl carrier protein: acpP (Thiowin_00414).
* Indoleglycerol phosphate <=> Indole. Indoleglycerol phosphate <=> Indole + D-Glyceraldehyde 3-phosphate (R02340, EC 4.2.1.20). Catalysed by tryptophan synthase alpha chain: trpA; tryptophan synthase beta chain: trpB_1; tryptophan synthase beta chain: trpB_2.
* L-Methionine <=> S-Adenosyl-L-methionine. Orthophosphate + Diphosphate + S-Adenosyl-L-methionine <=> ATP + L-Methionine + H2O (R00177, EC 2.5.1.6). Catalysed by S-adenosylmethionine synthetase: metK (Thiowin_04050).
* L-4-Hydroxyphenylglycine + L-Arginine + L-Serine <=> Nocardicin G. 5 ATP + 3 L-4-Hydroxyphenylglycine + L-Arginine + L-Serine + H2O <=> 5 AMP + 5 Diphosphate + Nocardicin G + L-4-Hydroxyphenylglycyl-L-arginine (R10880). Catalysed by MbtH protein: Thiowin_00891.
* Acetyl-CoA + Oxaloacetate <=> Citrate. Citrate + CoA <=> Acetyl-CoA + H2O + Oxaloacetate (R00351, EC 2.3.3.1, 2.3.3.5). Catalysed by citrate synthase: gltA (Thiowin_01502); 2-methylcitrate synthase: prpC (Thiowin_03047).
* Citrate <=> cis-Aconitate. Citrate <=> cis-Aconitate + H2O (R01325, EC 4.2.1.3). Catalysed by aconitate hydratase A / 2-methylisocitrate dehydratase: acnA (Thiowin_04240).
* cis-Aconitate <=> Isocitrate. Isocitrate <=> cis-Aconitate + H2O (R01900, EC 4.2.1.3). Catalysed by aconitate hydratase A / 2-methylisocitrate dehydratase: acnA.
* L-Serine <=> O-Acetyl-L-serine. L-Serine + Acetyl-CoA <=> O-Acetyl-L-serine + CoA (R00586, EC 2.3.1.30). Catalysed by serine O-acetyltransferase: cysE (Thiowin_00261).
* gamma-Carotene <=> 1'-Hydroxy-gamma-carotene. gamma-Carotene + H2O <=> 1'-Hydroxy-gamma-carotene (R07516, EC 4.2.1.131). Catalysed by carotenoid 1,2-hydratase: crtC.
* 1'-Hydroxy-1',2'-dihydro-beta,psi-caroten-4'-one <=> Thiothece-474. 1'-Hydroxy-1',2'-dihydro-beta,psi-caroten-4'-one + S-Adenosyl-L-methionine <=> Thiothece-474 + S-Adenosyl-L-homocysteine (R12753, EC 2.1.1.210). Catalysed by demethylspheroidene O-methyltransferase: crtF.
* Chorismate <=> Prephenate (R01715, EC 5.4.99.5). Catalysed by chorismate mutase / prephenate dehydratase: pheA (Thiowin_02389).
* Prephenate <=> Phenylpyruvate. Prephenate <=> Phenylpyruvate + H2O + CO2 (R01373, EC 4.2.1.51). Catalysed by chorismate mutase / prephenate dehydratase: pheA.
* Phenylpyruvate <=> L-Phenylalanine. L-Phenylalanine + 2-Oxoglutarate <=> Phenylpyruvate + L-Glutamate (R00694, EC 2.6.1.1, 2.6.1.9). Catalysed by aspartate aminotransferase: Thiowin_02635; histidinol-phosphate aminotransferase: hisC2_1, hisC2_2.
* L-Arogenate <=> L-Phenylalanine. L-Arogenate <=> L-Phenylalanine + H2O + CO2 (R00691, EC 4.2.1.51). Catalysed by chorismate mutase / prephenate dehydratase: pheA.
* L-Glutamate + L-Cysteine => gamma-L-Glutamyl-L-cysteine. ATP + L-Glutamate + L-Cysteine <=> ADP + Orthophosphate + gamma-L-Glutamyl-L-cysteine (R00894, EC 6.3.2.2). Catalysed by glutamate---cysteine ligase: gshA (Thiowin_03124).
* L-Histidine => Hercynine. L-Histidine + 3 S-Adenosyl-L-methionine + H+ <=> Hercynine + 3 S-Adenosyl-L-homocysteine (R01169, EC 2.1.1.44). Catalysed by L-histidine Nalpha-methyltransferase: egtD (Thiowin_01822).
* trans,trans-Farnesyl diphosphate <=> di-trans,poly-cis-Undecaprenyl diphosphate. trans,trans-Farnesyl diphosphate + 8 Isopentenyl diphosphate <=> di-trans,poly-cis-Undecaprenyl diphosphate + 8 Diphosphate (R06447, EC 2.5.1.31). Catalysed by undecaprenyl diphosphate synthase: ispU (Thiowin_03083).
* trans,trans-Farnesyl diphosphate <=> all-trans-Octaprenyl diphosphate. trans,trans-Farnesyl diphosphate + 5 Isopentenyl diphosphate <=> all-trans-Octaprenyl diphosphate + 5 Diphosphate (R09248, EC 2.5.1.90). Catalysed by octaprenyl-diphosphate synthase: ispB (Thiowin_00080).
* Acyl-carrier protein + Malonyl-CoA <=> Malonyl-[acyl-carrier protein]. Malonyl-CoA + Acyl-carrier protein <=> CoA + Malonyl-[acyl-carrier protein] (R01626, EC 2.3.1.39). Catalysed by [acyl-carrier-protein] S-malonyltransferase: fabD (Thiowin_00412).
* Acetyl-CoA <=> Malonyl-CoA. ATP + Acetyl-CoA + HCO3- <=> ADP + Orthophosphate + Malonyl-CoA (R00742, EC 6.4.1.2). Catalysed by acetyl-CoA carboxylase, biotin carboxylase subunit: accC (Thiowin_01627); acetyl-CoA carboxylase carboxyl transferase subunit alpha: accA (Thiowin_02644); acetyl-CoA carboxylase carboxyl transferase subunit beta: accD (Thiowin_01915); acetyl-CoA carboxylase biotin carboxyl carrier protein: accB (Thiowin_01628).
* Acetate <=> Acetyl-CoA. ATP + Acetate + CoA <=> AMP + Diphosphate + Acetyl-CoA (R00235, EC 6.2.1.1). Catalysed by acetyl-CoA synthetase: acsA_2 (Thiowin_02135).
* cis-beta-D-Glucosyl-2-hydroxycinnamate <=> cis-2-Hydroxycinnamate. cis-beta-D-Glucosyl-2-hydroxycinnamate + H2O <=> cis-2-Hydroxycinnamate + D-Glucose (R04998, EC 3.2.1.21). Catalysed by beta-glucosidase: bglA_1 (Thiowin_01003).
* Malonyl-CoA <=> Dodecanoyl-[acyl-carrier protein]. Malonyl-CoA + Acetyl-CoA <=> Dodecanoyl-[acyl-carrier protein] (R11671). Catalysed by 3-oxoacyl-[acyl-carrier protein] reductase: fabG_2 (Thiowin_00413), fabG_3 (Thiowin_02675); enoyl-[acyl-carrier protein] reductase I: fabI (Thiowin_00578); [acyl-carrier-protein] S-malonyltransferase: fabD.
* L-Aspartate <=> Oxaloacetate. L-Aspartate + 2-Oxoglutarate <=> Oxaloacetate + L-Glutamate (R00355, EC 2.6.1.1). Catalysed by aspartate aminotransferase: Thiowin_02635.
* Pyruvate <=> Phosphoenolpyruvate. ATP + Pyruvate + H2O <=> AMP + Phosphoenolpyruvate + Orthophosphate (R00199, EC 2.7.9.2). Catalysed by pyruvate, water dikinase: ppsA_1 (Thiowin_03492), ppsA_2 (Thiowin_04722).
* Pyruvate <=> Phosphoenolpyruvate. ATP + Pyruvate <=> ADP + Phosphoenolpyruvate (R00200, EC 2.7.1.40). Catalysed by pyruvate kinase: pyk (Thiowin_01228), pykA (Thiowin_04045).
* Pyruvate <=> Acetyl-CoA. Pyruvate + CoA + NAD+ <=> Acetyl-CoA + CO2 + NADH + H+ (R00209, EC 1.2.1.104). Catalysed by pyruvate dehydrogenase E1 component: aceE (Thiowin_02973); dihydrolipoyl dehydrogenase: lpdA, merA; pyruvate dehydrogenase E2 component (dihydrolipoyllysine-residue acetyltransferase): aceF_1 (Thiowin_02974).
* Pyruvate <=> Acetyl-CoA. 2 Reduced ferredoxin + Acetyl-CoA + CO2 + 2 H+ <=> 2 Oxidized ferredoxin + Pyruvate + CoA (R01196, EC 1.2.7.1, 1.2.7.11). Catalysed by pyruvate ferredoxin oxidoreductase beta subunit: porB_2 (Thiowin_01929); 2-oxoglutarate/2-oxoacid ferredoxin oxidoreductase subunit alpha: korA (Thiowin_00265); 2-oxoglutarate/2-oxoacid ferredoxin oxidoreductase subunit beta: korB (Thiowin_00266); pyruvate-ferredoxin/flavodoxin oxidoreductase: nifJ (Thiowin_02842).
* Oxaloacetate <=> Phosphoenolpyruvate. GTP + Oxaloacetate <=> GDP + Phosphoenolpyruvate + CO2 (R00431, EC 4.1.1.32). Catalysed by phosphoenolpyruvate carboxykinase (GTP): pckG (Thiowin_00974).
* Oxaloacetate <=> Phosphoenolpyruvate. ITP + Oxaloacetate <=> IDP + Phosphoenolpyruvate + CO2 (R00726, EC 4.1.1.32). Catalysed by phosphoenolpyruvate carboxykinase (GTP): pckG.
* 4-Coumarate <=> 4-Hydroxystyrene. 4-Coumarate <=> 4-Hydroxystyrene + CO2 (R02952, EC 4.1.1.102). Catalysed by flavin prenyltransferase: Thiowin_00781.
* Sinapyl alcohol <=> Syringyl lignin (R03919, EC 1.11.1.21). Catalysed by catalase-peroxidase: katG (Thiowin_01079).
* L-Tyrosine <=> 3-(4-Hydroxyphenyl)pyruvate. L-Tyrosine + 2-Oxoglutarate <=> 3-(4-Hydroxyphenyl)pyruvate + L-Glutamate (R00734, EC 2.6.1.1, 2.6.1.9). Catalysed by aspartate aminotransferase: Thiowin_02635; histidinol-phosphate aminotransferase: hisC2_1, hisC2_2.
* Coniferyl alcohol <=> Guaiacyl lignin (R02596, EC 1.11.1.21). Catalysed by catalase-peroxidase: katG.
* 4-Coumaryl alcohol <=> p-Hydroxyphenyl lignin (R04007, EC 1.11.1.21). Catalysed by catalase-peroxidase: katG.
* Geranylgeranyl diphosphate <=> Phytyl diphosphate. Geranylgeranyl diphosphate + 3 H+ + 3 NADPH <=> Phytyl diphosphate + 3 NADP+ (R02063, EC 1.3.1.83). Catalysed by geranylgeranyl diphosphate/geranylgeranyl-bacteriochlorophyllide a reductase: bchP (Thiowin_00724).
* all-trans-Neurosporene <=> Chloroxanthin. all-trans-Neurosporene + H2O <=> Chloroxanthin (R07532, EC 4.2.1.131). Catalysed by carotenoid 1,2-hydratase: crtC.
* Chloroxanthin <=> 3,4-Dihydrospheroidene. Chloroxanthin + S-Adenosyl-L-methionine <=> 3,4-Dihydrospheroidene + S-Adenosyl-L-homocysteine (R07533, EC 2.1.1.210). Catalysed by demethylspheroidene O-methyltransferase: crtF.
* Chloroxanthin <=> Demethylspheroidene (R07534, EC 1.3.99.27). Catalysed by 1-hydroxycarotenoid 3,4-desaturase: crtD.
* Demethylspheroidene <=> Spheroidene. Demethylspheroidene + S-Adenosyl-L-methionine <=> Spheroidene + S-Adenosyl-L-homocysteine (R07535, EC 2.1.1.210). Catalysed by demethylspheroidene O-methyltransferase: crtF.
* Spheroidene <=> Hydroxyspheroidene. Spheroidene + H2O <=> Hydroxyspheroidene (R07536, EC 4.2.1.131). Catalysed by carotenoid 1,2-hydratase: crtC.
* Spheroidenone <=> Hydroxyspheroidenone. Spheroidenone + H2O <=> Hydroxyspheroidenone (R07539, EC 4.2.1.131). Catalysed by carotenoid 1,2-hydratase: crtC.
* Dimethylallyl diphosphate <=> tRNA containing 6-isopentenyladenosine. Dimethylallyl diphosphate + tRNA adenine <=> Diphosphate + tRNA containing 6-isopentenyladenosine (R01122, EC 2.5.1.75). Catalysed by tRNA dimethylallyltransferase: miaA (Thiowin_00397).
* Dimethylallyl diphosphate <=> 1-Hydroxy-2-methyl-2-butenyl 4-diphosphate. Dimethylallyl diphosphate + 2 Oxidized ferredoxin + H2O <=> 1-Hydroxy-2-methyl-2-butenyl 4-diphosphate + 2 Reduced ferredoxin + 2 H+ (R08210, EC 1.17.7.4). Catalysed by 4-hydroxy-3-methylbut-2-en-1-yl diphosphate reductase: ispH.
* Menaquinone <=> Menaquinol. Menaquinone + H+ + NADH <=> Menaquinol + NAD+ (R02964, EC 1.6.5.2). Catalysed by NAD(P)H dehydrogenase (quinone): Thiowin_03888.
* Phylloquinol <=> Phylloquinone. Phylloquinone + NADH + H+ <=> Phylloquinol + NAD+ (R03816, EC 1.6.5.2). Catalysed by NAD(P)H dehydrogenase (quinone): Thiowin_03888.
* (S)-2-Acetolactate <=> (R)-Acetoin. (S)-2-Acetolactate <=> (R)-Acetoin + CO2 (R02948, EC 4.1.1.5). Catalysed by acetolactate decarboxylase: alsD (Thiowin_00879).
* 2-Oxoglutarate <=> Succinyl-CoA. 2 Reduced ferredoxin + Succinyl-CoA + CO2 + 2 H+ <=> 2 Oxidized ferredoxin + 2-Oxoglutarate + CoA (R01197, EC 1.2.7.11, 1.2.7.3). Catalysed by 2-oxoglutarate/2-oxoacid ferredoxin oxidoreductase subunit alpha: korA; 2-oxoglutarate/2-oxoacid ferredoxin oxidoreductase subunit beta: korB.
* 2-Oxoglutarate <=> Succinyl-CoA. 2-Oxoglutarate + CoA + NAD+ <=> Succinyl-CoA + CO2 + NADH + H+ (R08549, EC 1.2.1.105). Catalysed by 2-oxoglutarate dehydrogenase E1 component: sucA (Thiowin_02827); dihydrolipoyl dehydrogenase: lpdA, merA; 2-oxoglutarate dehydrogenase E2 component (dihydrolipoamide succinyltransferase): sucB (Thiowin_02828).
* L-Glutamate <=> 2-Oxoglutarate. 2 L-Glutamate + NADP+ <=> L-Glutamine + 2-Oxoglutarate + NADPH + H+ (R00114, EC 1.4.1.13). Catalysed by glutamate synthase (NADPH) small chain: gltD (Thiowin_04759).
* L-Glutamate <=> L-Glutamyl 5-phosphate. ATP + L-Glutamate <=> ADP + L-Glutamyl 5-phosphate (R00239, EC 2.7.2.11). Catalysed by glutamate 5-kinase: proB (Thiowin_03950).
* L-Glutamate <=> N-Acetyl-L-glutamate. Acetyl-CoA + L-Glutamate <=> CoA + N-Acetyl-L-glutamate (R00259, EC 2.3.1.1). Catalysed by glutamate N-acetyltransferase / amino-acid N-acetyltransferase: argJ (Thiowin_00998); amino-acid N-acetyltransferase: argA (Thiowin_00021).
* N-Acetyl-L-glutamate <=> N-Acetyl-L-glutamate 5-phosphate. ATP + N-Acetyl-L-glutamate <=> ADP + N-Acetyl-L-glutamate 5-phosphate (R02649, EC 2.7.2.8). Catalysed by acetylglutamate kinase: argB (Thiowin_01165).
* Uroporphyrinogen I <=> Coproporphyrinogen I. Uroporphyrinogen I <=> Coproporphyrinogen I + 4 CO2 (R04972, EC 4.1.1.37). Catalysed by uroporphyrinogen decarboxylase: hemE_3.
* Protoporphyrin <=> Magnesium protoporphyrin. ATP + Protoporphyrin + Magnesium cation + H2O <=> ADP + Orthophosphate + Magnesium protoporphyrin + 2 H+ (R03877, EC 6.6.1.1). Catalysed by magnesium chelatase subunit H: bchH (Thiowin_00757); magnesium chelatase subunit D: bchD (Thiowin_01803); magnesium chelatase subunit I: bchI_1 (Thiowin_01804).
* Magnesium protoporphyrin <=> Magnesium protoporphyrin monomethyl ester. S-Adenosyl-L-methionine + Magnesium protoporphyrin <=> S-Adenosyl-L-homocysteine + Magnesium protoporphyrin monomethyl ester (R04237, EC 2.1.1.11). Catalysed by magnesium-protoporphyrin O-methyltransferase: bchM (Thiowin_00759).
* 13(1)-Oxo-magnesium-protoporphyrin IX 13-monomethyl ester <=> Divinylprotochlorophyllide. 13(1)-Oxo-magnesium-protoporphyrin IX 13-monomethyl ester + S-Adenosyl-L-methionine <=> Divinylprotochlorophyllide + 5'-Deoxyadenosine + L-Methionine (R06270, EC 1.21.98.3). Catalysed by anaerobic magnesium-protoporphyrin IX monomethyl ester cyclase: bchE (Thiowin_03640).
* 13(1)-Hydroxy-magnesium-protoporphyrin IX 13-monomethyl ester <=> 13(1)-Oxo-magnesium-protoporphyrin IX 13-monomethyl ester. 13(1)-Hydroxy-magnesium-protoporphyrin IX 13-monomethyl ester + S-Adenosyl-L-methionine <=> 13(1)-Oxo-magnesium-protoporphyrin IX 13-monomethyl ester + 5'-Deoxyadenosine + L-Methionine (R06269, EC 1.21.98.3). Catalysed by anaerobic magnesium-protoporphyrin IX monomethyl ester cyclase: bchE.
* Magnesium protoporphyrin monomethyl ester <=> 13(1)-Hydroxy-magnesium-protoporphyrin IX 13-monomethyl ester. Magnesium protoporphyrin monomethyl ester + S-Adenosyl-L-methionine + H2O <=> 13(1)-Hydroxy-magnesium-protoporphyrin IX 13-monomethyl ester + 5'-Deoxyadenosine + L-Methionine (R06268, EC 1.21.98.3). Catalysed by anaerobic magnesium-protoporphyrin IX monomethyl ester cyclase: bchE.
* 3-Phospho-D-glycerate <=> 3-Phospho-D-glyceroyl phosphate. ATP + 3-Phospho-D-glycerate <=> ADP + 3-Phospho-D-glyceroyl phosphate (R01512, EC 2.7.2.3). Catalysed by phosphoglycerate kinase: pgk (Thiowin_04046).
* 3-Phospho-D-glycerate <=> 3-Phosphonooxypyruvate. 3-Phospho-D-glycerate + NAD+ <=> 3-Phosphonooxypyruvate + NADH + H+ (R01513, EC 1.1.1.95). Catalysed by D-3-phosphoglycerate dehydrogenase / 2-oxoglutarate reductase: hprA_1 (Thiowin_00894), serA (Thiowin_02390).
* L-Serine <=> Pyruvate. L-Serine <=> Pyruvate + Ammonia (R00220, EC 4.3.1.19). Catalysed by threonine dehydratase: ilvA (Thiowin_01331).
* L-Serine <=> O-Phospho-L-serine. O-Phospho-L-serine + H2O <=> L-Serine + Orthophosphate (R00582, EC 3.1.3.3). Catalysed by phosphoserine phosphatase: serB_2 (Thiowin_02612).
* O-Phospho-L-serine <=> 3-Phosphonooxypyruvate. O-Phospho-L-serine + 2-Oxoglutarate <=> 3-Phosphonooxypyruvate + L-Glutamate (R04173, EC 2.6.1.52). Catalysed by phosphoserine aminotransferase: serC_1 (Thiowin_02391), serC_2 (Thiowin_03643).
* L-Cystathionine <=> L-Cysteine. L-Cystathionine + H2O <=> L-Cysteine + Ammonia + 2-Oxobutanoate (R01001, EC 4.4.1.1). Catalysed by cystathionine gamma-lyase: metC (Thiowin_02440).
* L-Homocysteine <=> L-Methionine. 5-Methyltetrahydrofolate + L-Homocysteine <=> Tetrahydrofolate + L-Methionine (R00946, EC 2.1.1.13). Catalysed by 5-methyltetrahydrofolate--homocysteine methyltransferase: metH_1 (Thiowin_01340), metH_2 (Thiowin_03098).
* 2-(2'-Methylthio)ethylmalic acid <=> 3-(2'-Methylthio)ethylmalic acid (R08620, EC 4.2.1.170). Catalysed by 3-isopropylmalate/(R)-2-methylmalate dehydratase large subunit: leuC.
* 2-Oxo-5-methylthiopentanoic acid <=> Homomethionine. 2-Oxo-5-methylthiopentanoic acid + L-Amino acid <=> Homomethionine + 2-Oxo acid (R08622, EC 2.6.1.-). Catalysed by branched-chain amino acid aminotransferase: ilvE.
* D-Glycerate <=> 2-Phospho-D-glycerate. D-Glycerate + ATP <=> 2-Phospho-D-glycerate + ADP (R08572, EC 2.7.1.165). Catalysed by glycerate 2-kinase: glxK (Thiowin_00322).
* 2-Phospho-D-glycerate <=> Phosphoenolpyruvate. 2-Phospho-D-glycerate <=> Phosphoenolpyruvate + H2O (R00658, EC 4.2.1.11). Catalysed by enolase 1/2/3: eno (Thiowin_01247).
* 2-Phospho-D-glycerate <=> 3-Phospho-D-glycerate (R01518, EC 5.4.2.12). Catalysed by 2,3-bisphosphoglycerate-independent phosphoglycerate mutase: gpmI (Thiowin_02269).
* Ammonia <=> L-Glutamine. L-Glutamine + H2O <=> L-Glutamate + Ammonia (R00256, EC 3.5.1.2, 6.3.5.5). Catalysed by glutaminase: glsA1 (Thiowin_05021); carbamoyl-phosphate synthase large subunit: carB; carbamoyl-phosphate synthase small subunit: carA.
* L-Proline <=> (S)-1-Pyrroline-5-carboxylate. L-Proline + NAD+ <=> (S)-1-Pyrroline-5-carboxylate + NADH + H+ (R01248, EC 1.5.1.2). Catalysed by pyrroline-5-carboxylate reductase: proC (Thiowin_01159).
* L-Proline <=> (S)-1-Pyrroline-5-carboxylate. L-Proline + NADP+ <=> (S)-1-Pyrroline-5-carboxylate + NADPH + H+ (R01251, EC 1.5.1.2). Catalysed by pyrroline-5-carboxylate reductase: proC.
* ATP + Glycerol <=> ADP + sn-Glycerol 3-phosphate (R00847, EC 2.7.1.30). Catalysed by glycerol kinase: glpK (Thiowin_01981).
* CDP-diacylglycerol <=> Phosphatidylserine. CDP-diacylglycerol + L-Serine <=> CMP + Phosphatidylserine (R01800, EC 2.7.8.8). Catalysed by CDP-diacylglycerol---serine O-phosphatidyltransferase: Thiowin_02603.
